Metabolic pathways - Xenorhabdus griffiniae (part 7 of 9)
KEGG pathway xgr01100
Organism: Xenorhabdus griffiniae (Prokaryotes > Bacteria > Enterobacteria > Xenorhabdus)
The steps and any description are KEGG's general ones. This genome's genes are matched to them by orthology.
Only part of this genome's gene assignments is listed here.

[Further reactions]
* L-Glutamate <=> (S)-1-Pyrroline-5-carboxylate. (S)-1-Pyrroline-5-carboxylate + NAD+ + 2 H2O <=> L-Glutamate + NADH + H+ (R00707, EC 1.2.1.88). Catalysed by RHH-type transcriptional regulator, proline utilization regulon repressor / proline dehydrogenase / delta 1-pyrroline-5-carboxylate dehydrogenase: putA.
* Glyoxylate <=> Glycolate. Glycolate + NADP+ <=> Glyoxylate + NADPH + H+ (R00465, EC 1.1.1.79). Catalysed by glyoxylate/hydroxypyruvate reductase: ghrA.
* (4R)-4-Hydroxy-2-oxoglutarate <=> L-erythro-4-Hydroxyglutamate. L-erythro-4-Hydroxyglutamate + 2-Oxoglutarate <=> (4R)-4-Hydroxy-2-oxoglutarate + L-Glutamate (R05052, EC 2.6.1.1). Catalysed by aspartate aminotransferase: QL128_12555.
* L-erythro-4-Hydroxyglutamate <=> L-1-Pyrroline-3-hydroxy-5-carboxylate. L-1-Pyrroline-3-hydroxy-5-carboxylate + NAD+ + 2 H2O <=> L-erythro-4-Hydroxyglutamate + NADH + H+ (R04444, EC 1.2.1.88). Catalysed by RHH-type transcriptional regulator, proline utilization regulon repressor / proline dehydrogenase / delta 1-pyrroline-5-carboxylate dehydrogenase: putA.
* L-erythro-4-Hydroxyglutamate <=> L-1-Pyrroline-3-hydroxy-5-carboxylate. L-1-Pyrroline-3-hydroxy-5-carboxylate + NADP+ + 2 H2O <=> L-erythro-4-Hydroxyglutamate + NADPH + H+ (R04445, EC 1.2.1.88). Catalysed by RHH-type transcriptional regulator, proline utilization regulon repressor / proline dehydrogenase / delta 1-pyrroline-5-carboxylate dehydrogenase: putA.
* L-erythro-4-Hydroxyglutamate <=> L-4-Hydroxyglutamate semialdehyde. L-erythro-4-Hydroxyglutamate + NADH + H+ <=> L-4-Hydroxyglutamate semialdehyde + NAD+ + H2O (R05051, EC 1.2.1.88). Catalysed by RHH-type transcriptional regulator, proline utilization regulon repressor / proline dehydrogenase / delta 1-pyrroline-5-carboxylate dehydrogenase: putA.
* Pyridoxine <=> Pyridoxine phosphate. ATP + Pyridoxine <=> ADP + Pyridoxine phosphate (R01909, EC 2.7.1.35). Catalysed by pyridoxine kinase: pdxY (QL128_09470).
* Glycine <=> L-2-Amino-3-oxobutanoic acid. Acetyl-CoA + Glycine <=> CoA + L-2-Amino-3-oxobutanoic acid (R00371, EC 2.3.1.29). Catalysed by glycine C-acetyltransferase: kbl (QL128_20585).
* L-Threonine <=> L-2-Amino-3-oxobutanoic acid. L-Threonine + NAD+ <=> L-2-Amino-3-oxobutanoic acid + NADH + H+ (R01465, EC 1.1.1.103). Catalysed by threonine 3-dehydrogenase: tdh (QL128_20580).
* alpha-Aminopropiononitrile <=> Alanine. alpha-Aminopropiononitrile + 2 H2O <=> Alanine + Ammonia (R03542, EC 3.5.5.1). Catalysed by nitrilase: QL128_02895.
* gamma-Amino-gamma-cyanobutanoate <=> Glutamate. gamma-Amino-gamma-cyanobutanoate + 2 H2O <=> Glutamate + Ammonia (R01887, EC 3.5.5.1). Catalysed by nitrilase: QL128_02895.
* Pyruvate <=> (S)-Lactate. (S)-Lactate + 2 Ferricytochrome c <=> Pyruvate + 2 Ferrocytochrome c + 2 H+ (R00196, EC 1.1.2.3). Catalysed by L-lactate dehydrogenase (cytochrome): lldD (QL128_11990).
* Acetate <=> Acetyl adenylate. ATP + Acetate <=> Diphosphate + Acetyl adenylate (R00316, EC 6.2.1.1). Catalysed by acetyl-CoA synthetase: acs.
* Acetyl adenylate <=> Acetyl-CoA. Acetyl adenylate + CoA <=> AMP + Acetyl-CoA (R00236, EC 6.2.1.1). Catalysed by acetyl-CoA synthetase: acs.
* Acetaldehyde <=> Acetate. Acetaldehyde + NAD+ + H2O <=> Acetate + NADH + H+ (R00710, EC 1.2.1.3). Catalysed by aldehyde dehydrogenase (NAD+): QL128_04230.
* Acetyl phosphate <=> Acetate. Acetyl phosphate + H2O <=> Acetate + Orthophosphate (R00317, EC 3.6.1.7). Catalysed by acylphosphatase: yccX (QL128_12375).
* Pyruvate <=> Acetyl-CoA. Pyruvate + CoA + NAD+ <=> Acetyl-CoA + CO2 + NADH + H+ (R00209, EC 1.2.1.104). Catalysed by pyruvate dehydrogenase E1 component: aceE (QL128_04535); dihydrolipoyl dehydrogenase: lpdA; pyruvate dehydrogenase E2 component (dihydrolipoyllysine-residue acetyltransferase): aceF (QL128_04540).
* Pyruvate <=> Acetyl-CoA. Acetyl-CoA + Formate <=> CoA + Pyruvate (R00212, EC 2.3.1.54). Catalysed by formate C-acetyltransferase: pflB (QL128_12685).
* Pyruvate <=> (R)-Lactate. (R)-Lactate + NAD+ <=> Pyruvate + NADH + H+ (R00704, EC 1.1.1.28). Catalysed by D-lactate dehydrogenase (quinone): dld (QL128_07580); D-lactate dehydrogenase: QL128_10655.
* Pyruvate <=> L-Cysteine. L-Cysteine + H2O <=> Hydrogen sulfide + Pyruvate + Ammonia (R00782, EC 4.4.1.1, 4.4.1.13). Catalysed by cystathionine gamma-lyase: QL128_04125, QL128_18865; cysteine-S-conjugate beta-lyase: metC.
* L-Cystine <=> Thiocysteine. L-Cystine + H2O <=> Pyruvate + Ammonia + Thiocysteine (R02408, EC 4.4.1.1, 4.4.1.13). Catalysed by cystathionine gamma-lyase: QL128_04125, QL128_18865; cysteine-S-conjugate beta-lyase: metC.
* L-Cysteate <=> 3-Sulfopyruvate. L-Cysteate + 2-Oxoglutarate <=> 3-Sulfopyruvate + L-Glutamate (R02433, EC 2.6.1.1). Catalysed by aspartate aminotransferase: QL128_12555.
* D-Alanine <=> D-Alanyl-D-alanine. ATP + 2 D-Alanine <=> ADP + Orthophosphate + D-Alanyl-D-alanine (R01150, EC 6.3.2.4). Catalysed by D-alanine-D-alanine ligase: QL128_04020.
* Pyruvate <=> Mercaptopyruvate. Mercaptopyruvate + Thioredoxin <=> Hydrogen sulfide + Pyruvate + Thioredoxin disulfide (R03105, EC 2.8.1.2). Catalysed by thiosulfate/3-mercaptopyruvate sulfurtransferase: sseA (QL128_13095).
* L-Cysteine <=> D-Cysteine (R00903, EC 5.1.1.10). Catalysed by amino-acid racemase: QL128_11075; amino-acid racemase: alr.
* 3-Sulfinylpyruvate <=> 3-Sulfino-L-alanine. 3-Sulfino-L-alanine + 2-Oxoglutarate <=> 3-Sulfinylpyruvate + L-Glutamate (R02619, EC 2.6.1.1). Catalysed by aspartate aminotransferase: QL128_12555.
* L-Cysteine + [Enzyme]-cysteine <=> [Enzyme]-S-sulfanylcysteine. [Enzyme]-cysteine + L-Cysteine <=> [Enzyme]-S-sulfanylcysteine + L-Alanine (R07460, EC 2.8.1.7). Catalysed by cysteine desulfurase: QL128_00745, QL128_06440.
* Pyruvate <=> (R)-Lactate. (R)-Lactate + Quinone <=> Pyruvate + Hydroquinone (R11591, EC 1.1.5.12). Catalysed by D-lactate dehydrogenase (quinone): dld.
* Mercaptopyruvate <=> L-Cysteine. L-Cysteine + 2-Oxoglutarate <=> Mercaptopyruvate + Glutamate (R00896, EC 2.6.1.1). Catalysed by aspartate aminotransferase: QL128_12555.
* Phosphoenolpyruvate <=> Pyruvate. Nucleoside triphosphate + Pyruvate <=> NDP + Phosphoenolpyruvate (R02320, EC 2.7.1.40). Catalysed by pyruvate kinase: pykF, pyk.
* L-Threonine <=> L-Threonine O-3-phosphate. L-Threonine + ATP <=> L-Threonine O-3-phosphate + ADP (R06531, EC 2.7.1.177). Catalysed by L-threonine kinase: QL128_04815.
* L-Threonine O-3-phosphate <=> D-1-Aminopropan-2-ol O-phosphate. L-Threonine O-3-phosphate <=> D-1-Aminopropan-2-ol O-phosphate + CO2 (R06530, EC 4.1.1.81). Catalysed by threonine-phosphate decarboxylase: cobD (QL128_04820).
* 2-Oxoglutarate <=> Succinyl-CoA. 2-Oxoglutarate + CoA + NAD+ <=> Succinyl-CoA + CO2 + NADH + H+ (R08549, EC 1.2.1.105). Catalysed by 2-oxoglutarate dehydrogenase E1 component: sucA; dihydrolipoyl dehydrogenase: lpdA; 2-oxoglutarate dehydrogenase E2 component (dihydrolipoamide succinyltransferase): odhB.
* D-Glutamate <=> D-Glutamine. D-Glutamine + H2O <=> D-Glutamate + Ammonia (R01579, EC 3.5.1.2). Catalysed by glutaminase: glsB.
* L-Glutamine <=> D-Glutamine (R00579, EC 5.1.1.10). Catalysed by amino-acid racemase: QL128_11075; amino-acid racemase: alr.
* Succinate semialdehyde <=> 2,4-Dihydroxyhept-2-enedioate. Succinate semialdehyde + Pyruvate <=> 2,4-Dihydroxyhept-2-enedioate (R01647, EC 4.1.2.52). Catalysed by 4-hydroxy-2-oxoheptanedioate aldolase: hpaI (QL128_15715).
* 2-Methylprop-2-enoyl-CoA <=> (S)-3-Hydroxyisobutyryl-CoA. 2-Methylprop-2-enoyl-CoA + H2O <=> (S)-3-Hydroxyisobutyryl-CoA (R04224, EC 4.2.1.17). Catalysed by enoyl-CoA hydratase: paaF; 3-hydroxyacyl-CoA dehydrogenase / enoyl-CoA hydratase / 3-hydroxybutyryl-CoA epimerase: fadJ; 3-hydroxyacyl-CoA dehydrogenase / enoyl-CoA hydratase / 3-hydroxybutyryl-CoA epimerase / enoyl-CoA isomerase: fadB.
* (S)-Methylmalonate semialdehyde <=> Propanoyl-CoA. (S)-Methylmalonate semialdehyde + CoA + NAD+ <=> Propanoyl-CoA + CO2 + NADH + H+ (R00935, EC 1.2.1.27). Catalysed by malonate-semialdehyde dehydrogenase (acetylating) / methylmalonate-semialdehyde dehydrogenase: QL128_15650.
* (S)-Methylmalonate semialdehyde <=> Methylmalonate. (S)-Methylmalonate semialdehyde + NAD+ + H2O <=> Methylmalonate + NADH + H+ (R03869, EC 1.2.1.3). Catalysed by aldehyde dehydrogenase (NAD+): QL128_04230.
* (S)-Methylmalonate semialdehyde <=> L-3-Aminoisobutanoate. L-Alanine + (S)-Methylmalonate semialdehyde <=> Pyruvate + L-3-Aminoisobutanoate (R04187, EC 2.6.1.18). Catalysed by beta-alanine--pyruvate transaminase: QL128_10380.
* D-Phenylalanine <=> Phenylpyruvate. D-Phenylalanine + H2O + Quinone <=> Phenylpyruvate + Ammonia + Hydroquinone (R01374, EC 1.4.5.1). Catalysed by D-amino-acid dehydrogenase: QL128_09710.
* Phenylacetic acid <=> Phenylacetaldehyde. Phenylacetaldehyde + NAD+ + H2O <=> Phenylacetic acid + NADH + H+ (R02536, EC 1.2.1.39). Catalysed by phenylacetaldehyde dehydrogenase: QL128_17675.
* 2,5-Dihydroxybenzoate <=> Maleylpyruvate. 2,5-Dihydroxybenzoate + Oxygen <=> Maleylpyruvate (R02656, EC 1.13.11.4). Catalysed by gentisate 1,2-dioxygenase: QL128_02885.
* L-Phenylalanine <=> N-Acetyl-L-phenylalanine. Acetyl-CoA + L-Phenylalanine <=> CoA + N-Acetyl-L-phenylalanine (R00693, EC 2.3.1.53). Catalysed by L-phenylalanine/L-methionine N-acetyltransferase: QL128_08355.
* 4-Hydroxyphenylacetaldehyde <=> 4-Hydroxyphenylacetate. 4-Hydroxyphenylacetaldehyde + NAD+ + H2O <=> 4-Hydroxyphenylacetate + NADH + H+ (R02695, EC 1.2.1.39). Catalysed by phenylacetaldehyde dehydrogenase: QL128_17675.
* 4-Hydroxyphenylacetate <=> 3,4-Dihydroxyphenylacetate. 4-Hydroxyphenylacetate + Oxygen + NADH + H+ <=> 3,4-Dihydroxyphenylacetate + NAD+ + H2O (R02698, EC 1.14.14.9). Catalysed by 4-hydroxyphenylacetate 3-monooxygenase: hpaB (QL128_15730), QL128_19385; flavin reductase (NADH): hpaC.
* Itaconate <=> Itaconyl-CoA. ATP + Itaconate + CoA <=> ADP + Orthophosphate + Itaconyl-CoA (R02404, EC 6.2.1.5). Catalysed by succinyl-CoA synthetase alpha subunit: sucD; succinyl-CoA synthetase beta subunit: sucC.
* Glycerone phosphate <=> Methylglyoxal. Glycerone phosphate <=> Methylglyoxal + Orthophosphate (R01016, EC 4.2.3.3). Catalysed by methylglyoxal synthase: mgsA (QL128_12395).
* 2-Deoxy-5-keto-D-gluconic acid 6-phosphate <=> 2-Deoxy-5-keto-D-gluconic acid. 2-Deoxy-5-keto-D-gluconic acid + ATP <=> 2-Deoxy-5-keto-D-gluconic acid 6-phosphate + ADP (R05661, EC 2.7.1.92). Catalysed by 5-dehydro-2-deoxygluconokinase: iolC (QL128_15625).
* GTP <=> GMP. GTP + H2O <=> GMP + Diphosphate (R00426, EC 3.6.1.9). Catalysed by nucleoside triphosphate diphosphatase: mazG.
* GTP <=> Guanosine 3'-diphosphate 5'-triphosphate. ATP + GTP <=> AMP + Guanosine 3'-diphosphate 5'-triphosphate (R00429, EC 2.7.6.5). Catalysed by GTP pyrophosphokinase: relA (QL128_04260); GTP diphosphokinase / guanosine-3',5'-bis(diphosphate) 3'-diphosphatase: spoT (QL128_00970).
* Guanosine 3'-diphosphate 5'-triphosphate <=> Guanosine 3',5'-bis(diphosphate). Guanosine 3'-diphosphate 5'-triphosphate + H2O <=> Guanosine 3',5'-bis(diphosphate) + Orthophosphate (R03409, EC 3.6.1.11, 3.6.1.40). Catalysed by exopolyphosphatase / guanosine-5'-triphosphate,3'-diphosphate pyrophosphatase: ppx (QL128_07955), gppA (QL128_19735).
* Guanosine 3',5'-bis(diphosphate) <=> GDP. Guanosine 3',5'-bis(diphosphate) + H2O <=> GDP + Diphosphate (R00336, EC 3.1.7.2). Catalysed by GTP diphosphokinase / guanosine-3',5'-bis(diphosphate) 3'-diphosphatase: spoT.
* GDP <=> GTP. GTP + Pyruvate <=> GDP + Phosphoenolpyruvate (R00430, EC 2.7.1.40). Catalysed by pyruvate kinase: pykF, pyk.
* GTP <=> 3',5'-Cyclic GMP. GTP <=> 3',5'-Cyclic GMP + Diphosphate (R00434, EC 4.6.1.1). Catalysed by adenylate cyclase, class 1: QL128_19605.
* GMP <=> Guanosine. ATP + Guanosine <=> ADP + GMP (R01228, EC 2.7.1.73). Catalysed by inosine kinase: QL128_16545.
* Guanine <=> GMP. GMP + Diphosphate <=> Guanine + 5-Phospho-alpha-D-ribose 1-diphosphate (R01229, EC 2.4.2.22, 2.4.2.8). Catalysed by hypoxanthine phosphoribosyltransferase: hpt (QL128_03910); xanthine phosphoribosyltransferase: gpt (QL128_14365).
* Xanthine <=> Xanthosine 5'-phosphate. Xanthosine 5'-phosphate + Diphosphate <=> Xanthine + 5-Phospho-alpha-D-ribose 1-diphosphate (R02142, EC 2.4.2.22, 2.4.2.8). Catalysed by hypoxanthine phosphoribosyltransferase: hpt; xanthine phosphoribosyltransferase: gpt.
* Xanthosine 5'-phosphate <=> Xanthosine. Xanthosine 5'-phosphate + H2O <=> Xanthosine + Orthophosphate (R02719, EC 3.1.3.5). Catalysed by 5'/3'-nucleotidase: surE; 5'-nucleotidase / UDP-sugar diphosphatase: ushA.
* Xanthosine <=> Xanthine. Xanthosine + Orthophosphate <=> Xanthine + alpha-D-Ribose 1-phosphate (R02297, EC 2.4.2.1). Catalysed by purine-nucleoside phosphorylase: deoD.
* dGTP <=> dGMP. dGTP + H2O <=> dGMP + Diphosphate (R01855, EC 3.6.1.-). Catalysed by XTP/dITP diphosphohydrolase: rdgB (QL128_14545).
* dGTP <=> Deoxyguanosine. dGTP + H2O <=> Deoxyguanosine + Triphosphate (R01856, EC 3.1.5.1). Catalysed by dGTPase: dgt (QL128_04275).
* Deoxyguanosine <=> dGMP. dGMP + H2O <=> Deoxyguanosine + Orthophosphate (R01968, EC 3.1.3.5, 3.1.3.89). Catalysed by 5'/3'-nucleotidase: surE; 5'-deoxynucleotidase: yfbR (QL128_07105); 5'-nucleotidase / UDP-sugar diphosphatase: ushA.
* Deoxyguanosine <=> Guanine. Deoxyguanosine + Orthophosphate <=> Guanine + 2-Deoxy-D-ribose 1-phosphate (R01969, EC 2.4.2.1). Catalysed by purine-nucleoside phosphorylase: deoD.
* GTP <=> dGTP. GTP + Formate <=> dGTP + CO2 + H2O (R11633, EC 1.1.98.6). Catalysed by ribonucleoside-triphosphate reductase (formate): nrdD (QL128_19000).
* Dihydrofolate <=> Folate. Dihydrofolate + NAD+ <=> Folate + NADH + H+ (R02235, EC 1.5.1.3). Catalysed by dihydrofolate reductase: folA.
* Folate <=> Tetrahydrofolate. Tetrahydrofolate + 2 NAD+ <=> Folate + 2 NADH + 2 H+ (R00937, EC 1.5.1.3). Catalysed by dihydrofolate reductase: folA.
* Tetrahydrofolate <=> 10-Formyltetrahydrofolate. 10-Formyltetrahydrofolate + H2O <=> Formate + Tetrahydrofolate (R00944, EC 3.5.1.10). Catalysed by formyltetrahydrofolate deformylase: purU (QL128_09785).
* Folinic acid <=> 5,10-Methenyltetrahydrofolate. ATP + Folinic acid + H+ <=> ADP + Orthophosphate + 5,10-Methenyltetrahydrofolate (R02301, EC 6.3.3.2). Catalysed by 5-formyltetrahydrofolate cyclo-ligase: QL128_04625.
* Tetrahydrofolate <=> 10-Formyltetrahydrofolate. L-Methionyl-tRNA + 10-Formyltetrahydrofolate <=> Tetrahydrofolate + N-Formylmethionyl-tRNA (R03940, EC 2.1.2.9). Catalysed by methionyl-tRNA formyltransferase: fmt (QL128_19870).
* Tetrahydrofolate <=> 5,10-Methenyltetrahydrofolate. 5'-Phosphoribosylglycinamide + 5,10-Methenyltetrahydrofolate + H2O <=> 5'-Phosphoribosyl-N-formylglycinamide + Tetrahydrofolate (R04326, EC 2.1.2.2). Catalysed by phosphoribosylglycinamide formyltransferase 1: purN.
* Folate <=> Tetrahydrofolate. Tetrahydrofolate + 2 NADP+ <=> Folate + 2 NADPH + 2 H+ (R00940, EC 1.5.1.3). Catalysed by dihydrofolate reductase: folA.
* Dihydrofolate <=> Folate. Dihydrofolate + NADP+ <=> Folate + NADPH + H+ (R02236, EC 1.5.1.3). Catalysed by dihydrofolate reductase: folA.
* L-Methionine <=> Methanethiol. O-Acetyl-L-homoserine + Methanethiol <=> L-Methionine + Acetate (R00651, EC 2.5.1.49). Catalysed by O-acetylhomoserine (thiol)-lyase: QL128_18795.
* Thiosulfate <=> Sulfite. Thiosulfate + Cyanide ion <=> Sulfite + Thiocyanate (R01931, EC 2.8.1.1). Catalysed by thiosulfate/3-mercaptopyruvate sulfurtransferase: sseA; thiosulfate sulfurtransferase: glpE (QL128_00695).
* P1,P4-Bis(5'-adenosyl)tetraphosphate <=> ADP. P1,P4-Bis(5'-adenosyl)tetraphosphate + H2O <=> 2 ADP (R00125, EC 3.6.1.41). Catalysed by bis(5'-nucleosyl)-tetraphosphatase (symmetrical): apaH (QL128_18610).
* AMP <=> Adenine. AMP + H2O <=> Adenine + D-Ribose 5-phosphate (R00182, EC 3.2.2.4). Catalysed by pyrimidine/purine-5'-nucleotide nucleosidase: ppnN (QL128_17910).
* Adenosine <=> Adenine. Adenosine + Orthophosphate <=> Adenine + alpha-D-Ribose 1-phosphate (R01561, EC 2.4.2.1). Catalysed by purine-nucleoside phosphorylase: deoD; purine-nucleoside/S-methyl-5'-thioadenosine phosphorylase / adenosine deaminase: yfiH.
* AMP <=> Adenine. AMP + Diphosphate <=> Adenine + 5-Phospho-alpha-D-ribose 1-diphosphate (R00190, EC 2.4.2.7). Catalysed by adenine phosphoribosyltransferase: apt (QL128_16585).
* ATP <=> AMP. ATP + H2O <=> AMP + Diphosphate (R00087, EC 3.6.1.9). Catalysed by nucleoside triphosphate diphosphatase: mazG.
* ATP <=> 3',5'-Cyclic AMP. ATP <=> 3',5'-Cyclic AMP + Diphosphate (R00089, EC 4.6.1.1). Catalysed by adenylate cyclase, class 1: QL128_19605.
* 3',5'-Cyclic AMP <=> AMP. 3',5'-Cyclic AMP + H2O <=> AMP (R00191, EC 3.1.4.53). Catalysed by 3',5'-cyclic-AMP phosphodiesterase: cpdA (QL128_18570), QL128_18975.
* dATP <=> dADP. dATP + Pyruvate <=> dADP + Phosphoenolpyruvate (R01138, EC 2.7.1.40). Catalysed by pyruvate kinase: pykF, pyk.
* dADP <=> dAMP. ATP + dAMP <=> ADP + dADP (R01547, EC 2.7.4.3). Catalysed by adenylate kinase: adk.
* dAMP <=> Deoxyadenosine. dAMP + H2O <=> Deoxyadenosine + Orthophosphate (R02088, EC 3.1.3.5, 3.1.3.89). Catalysed by 5'/3'-nucleotidase: surE; 5'-deoxynucleotidase: yfbR; 5'-nucleotidase / UDP-sugar diphosphatase: ushA.
* Deoxyadenosine <=> Deoxyinosine. Deoxyadenosine + H2O <=> Deoxyinosine + Ammonia (R02556, EC 3.5.4.4). Catalysed by adenosine deaminase: QL128_00675, add.
* Deoxyadenosine <=> Adenine. Deoxyadenosine + Orthophosphate <=> Adenine + 2-Deoxy-D-ribose 1-phosphate (R02557, EC 2.4.2.1). Catalysed by purine-nucleoside phosphorylase: deoD.
* ATP <=> dATP. ATP + Formate <=> dATP + CO2 + H2O (R11634, EC 1.1.98.6). Catalysed by ribonucleoside-triphosphate reductase (formate): nrdD.
* Dimethyl sulfone <=> Methanesulfonic acid. Dimethyl sulfone + 2 Reduced FMN + 2 Oxygen <=> Methanesulfonic acid + Formaldehyde + 2 FMN + 2 H2O (R10203, EC 1.14.14.35). Catalysed by dimethylsulfone monooxygenase: sfnG (QL128_11505).
* L-Methionine <=> L-Methionine S-oxide. L-Methionine + Thioredoxin disulfide + H2O <=> L-Methionine S-oxide + Thioredoxin (R02025, EC 1.8.4.14). Catalysed by L-methionine (R)-S-oxide reductase: QL128_08230.
* Cob(I)yrinate a,c diamide <=> Adenosyl cobyrinate a,c diamide. Cob(I)yrinate a,c diamide + ATP <=> Adenosyl cobyrinate a,c diamide + Triphosphate (R05220, EC 2.5.1.17). Catalysed by cob(I)alamin adenosyltransferase: cobO.
* 1-(5'-Phosphoribosyl)-5-amino-4-imidazolecarboxamide <=> 5-Amino-4-imidazolecarboxyamide. 1-(5'-Phosphoribosyl)-5-amino-4-imidazolecarboxamide + Diphosphate <=> 5-Amino-4-imidazolecarboxyamide + 5-Phospho-alpha-D-ribose 1-diphosphate (R04378, EC 2.4.2.7). Catalysed by adenine phosphoribosyltransferase: apt.
* IMP <=> Inosine. ATP + Inosine <=> ADP + IMP (R01131, EC 2.7.1.73). Catalysed by inosine kinase: QL128_16545.
* Inosine <=> Hypoxanthine. Inosine + H2O <=> Hypoxanthine + D-Ribose (R01770, EC 3.2.2.2). Catalysed by inosine/uridine nucleosidase: QL128_17690.
* Hypoxanthine <=> Deoxyinosine. Deoxyinosine + Orthophosphate <=> Hypoxanthine + 2-Deoxy-D-ribose 1-phosphate (R02748, EC 2.4.2.1). Catalysed by purine-nucleoside phosphorylase: deoD.
* IMP <=> Hypoxanthine. IMP + Diphosphate <=> Hypoxanthine + 5-Phospho-alpha-D-ribose 1-diphosphate (R01132, EC 2.4.2.8). Catalysed by hypoxanthine phosphoribosyltransferase: hpt.
* Dimethylallyl diphosphate <=> tRNA containing 6-isopentenyladenosine. Dimethylallyl diphosphate + tRNA adenine <=> Diphosphate + tRNA containing 6-isopentenyladenosine (R01122, EC 2.5.1.75). Catalysed by tRNA dimethylallyltransferase: miaA (QL128_19360).
* 3-Methyl-2-oxobutanoic acid <=> L-Valine. L-Valine + Pyruvate <=> 3-Methyl-2-oxobutanoic acid + L-Alanine (R01215, EC 2.6.1.66). Catalysed by valine--pyruvate aminotransferase: QL128_01010; alanine-synthesizing transaminase: QL128_07110.
* 2-Oxobutanoate <=> Propanoyl-CoA. 2-Oxobutanoate + CoA <=> Propanoyl-CoA + Formate (R06987, EC 2.3.1.54). Catalysed by formate C-acetyltransferase: pflB.
* D-Fructose <=> D-Fructose 6-phosphate. ATP + D-Fructose <=> ADP + D-Fructose 6-phosphate (R00760, EC 2.7.1.4). Catalysed by fructokinase: mak (QL128_17170).
* D-Fructose 1-phosphate <=> Glycerone phosphate. D-Fructose 1-phosphate <=> Glycerone phosphate + D-Glyceraldehyde (R02568, EC 4.1.2.13). Catalysed by fructose-bisphosphate aldolase, class II: fbaA; fructose-bisphosphate aldolase, class I: fbaB.
* D-Fructose 1-phosphate <=> D-Fructose 1,6-bisphosphate. ATP + D-Fructose 1-phosphate <=> ADP + D-Fructose 1,6-bisphosphate (R13203, EC 2.7.1.56). Catalysed by 1-phosphofructokinase: fruK (QL128_07525).
* D-Mannose <=> D-Mannose 6-phosphate. Protein N(pi)-phospho-L-histidine + D-Mannose <=> Protein histidine + D-Mannose 6-phosphate (R02630, EC 2.7.1.191). Catalysed by mannose PTS system EIIAB component: manX (QL128_08170).
* beta-D-Glucose <=> beta-D-Glucose 6-phosphate. ATP + beta-D-Glucose <=> ADP + beta-D-Glucose 6-phosphate (R01600, EC 2.7.1.2). Catalysed by glucokinase: glk.
* alpha-D-Glucose 6-phosphate <=> alpha-D-Glucose. Protein N(pi)-phospho-L-histidine + D-Glucose <=> Protein histidine + alpha-D-Glucose 6-phosphate (R02738, EC 2.7.1.199). Catalysed by sugar PTS system EIIA component: crr (QL128_06615).
* CTP <=> CMP. CTP + H2O <=> CMP + Diphosphate (R00515, EC 3.6.1.9). Catalysed by nucleoside triphosphate diphosphatase: mazG.
* CMP <=> Cytosine. CMP + H2O <=> Cytosine + D-Ribose 5-phosphate (R00510, EC 3.2.2.10). Catalysed by pyrimidine/purine-5'-nucleotide nucleosidase: ppnN.
* CMP <=> Cytidine. CMP + H2O <=> Cytidine + Orthophosphate (R00511, EC 3.1.3.5). Catalysed by 5'/3'-nucleotidase: surE; 5'-nucleotidase / UDP-sugar diphosphatase: ushA.
* Cytidine <=> Uridine. Cytidine + H2O <=> Uridine + Ammonia (R01878, EC 3.5.4.5). Catalysed by cytidine deaminase: cdd (QL128_12955), QL128_17310.
* Uridine <=> Uracil. Uridine + H2O <=> Uracil + D-Ribose (R01080, EC 3.2.2.3). Catalysed by inosine/uridine nucleosidase: QL128_17690.
* Uracil <=> Pseudouridine 5'-phosphate. Uracil + D-Ribose 5-phosphate <=> Pseudouridine 5'-phosphate + H2O (R01055, EC 4.2.1.70). Catalysed by pseudouridylate synthase: QL128_11340.
* CMP <=> Cytidine. ATP + Cytidine <=> ADP + CMP (R00513, EC 2.7.1.48). Catalysed by uridine kinase: udk (QL128_12930).
* CMP <=> Cytidine. UTP + Cytidine <=> UDP + CMP (R00516). Catalysed by uridine kinase: udk.
* CMP <=> Cytidine. GTP + Cytidine <=> GDP + CMP (R00517, EC 2.7.1.48). Catalysed by uridine kinase: udk.
* CMP <=> Cytidine. dATP + Cytidine <=> dADP + CMP (R01548). Catalysed by uridine kinase: udk.
* CMP <=> Cytidine. dGTP + Cytidine <=> dGDP + CMP (R02091). Catalysed by uridine kinase: udk.
* CMP <=> Cytidine. dCTP + Cytidine <=> dCDP + CMP (R02371). Catalysed by uridine kinase: udk.
* CMP <=> Cytidine. dUTP + Cytidine <=> dUDP + CMP (R02372). Catalysed by uridine kinase: udk.
* CDP <=> CMP. ATP + CMP <=> ADP + CDP (R00512, EC 2.7.4.25). Catalysed by CMP/dCMP kinase: cmk (QL128_12650).
* dCTP <=> dUTP. dCTP + H2O <=> dUTP + Ammonia (R02325, EC 3.5.4.13). Catalysed by dCTP deaminase: dcd (QL128_12925).
* dUDP <=> dUMP. ATP + dUMP <=> ADP + dUDP (R02098, EC 2.7.4.9). Catalysed by dTMP kinase: tmk.
* dUTP <=> UTP. UTP + Formate <=> dUTP + CO2 + H2O (R11635, EC 1.1.98.6). Catalysed by ribonucleoside-triphosphate reductase (formate): nrdD.
* CTP <=> dCTP. CTP + Formate <=> dCTP + CO2 + H2O (R11636, EC 1.1.98.6). Catalysed by ribonucleoside-triphosphate reductase (formate): nrdD.
* L-Lysine <=> (3S)-3,6-Diaminohexanoate (R00461, EC 5.4.3.2). Catalysed by lysine 2,3-aminomutase: QL128_16985.
* L-Serine <=> D-Serine (R00589, EC 5.1.1.10). Catalysed by amino-acid racemase: QL128_11075; amino-acid racemase: alr.
* L-Serine <=> Dehydroalanine. L-Serine <=> Dehydroalanine + H2O (R00590, EC 4.3.1.17). Catalysed by L-serine dehydratase: QL128_08175.
* L-Serine <=> L-Cysteine. L-Serine + Hydrogen sulfide <=> L-Cysteine + H2O (R00891, EC 4.2.1.22). Catalysed by cystathionine beta-synthase: QL128_04130.
* L-Serine <=> 5,10-Methylenetetrahydromethanopterin. L-Serine + 5,6,7,8-Tetrahydromethanopterin <=> 5,10-Methylenetetrahydromethanopterin + Glycine + H2O (R09099, EC 2.1.2.1). Catalysed by glycine hydroxymethyltransferase: glyA.
* Chitobiose <=> N-Acetyl-D-glucosamine. Chitobiose + H2O <=> 2 N-Acetyl-D-glucosamine (R00022, EC 3.2.1.52). Catalysed by beta-N-acetylhexosaminidase: nagZ (QL128_07695); hexosaminidase: QL128_13555.
* Uroporphyrinogen I <=> Coproporphyrinogen I. Uroporphyrinogen I <=> Coproporphyrinogen I + 4 CO2 (R04972, EC 4.1.1.37). Catalysed by uroporphyrinogen decarboxylase: hemE.
* Heme <=> Heme O. Heme + H2O + trans,trans-Farnesyl diphosphate <=> Heme O + Diphosphate (R07411, EC 2.5.1.141). Catalysed by heme o synthase: cyoE (QL128_16940).
* Hydroxyproline <=> L-1-Pyrroline-3-hydroxy-5-carboxylate. Hydroxyproline + NAD+ <=> L-1-Pyrroline-3-hydroxy-5-carboxylate + NADH + H+ (R03291, EC 1.5.1.2). Catalysed by pyrroline-5-carboxylate reductase: proC.
* Hydroxyproline <=> L-1-Pyrroline-3-hydroxy-5-carboxylate. Hydroxyproline + NADP+ <=> L-1-Pyrroline-3-hydroxy-5-carboxylate + NADPH + H+ (R03293, EC 1.5.1.2). Catalysed by pyrroline-5-carboxylate reductase: proC.
* alpha-D-Ribose 1-phosphate <=> D-Ribose 5-phosphate (R01057, EC 5.4.2.2, 5.4.2.7). Catalysed by phosphoglucomutase: pgm; phosphopentomutase: deoB (QL128_17590).
* UMP <=> UTP. UTP + H2O <=> UMP + Diphosphate (R00662, EC 3.6.1.9). Catalysed by nucleoside triphosphate diphosphatase: mazG.
* UMP <=> Uridine. UMP + H2O <=> Uridine + Orthophosphate (R00963, EC 3.1.3.5). Catalysed by 5'/3'-nucleotidase: surE; 5'-nucleotidase / UDP-sugar diphosphatase: ushA.
* UMP <=> Uracil. UMP + Diphosphate <=> Uracil + 5-Phospho-alpha-D-ribose 1-diphosphate (R00966, EC 2.4.2.9). Catalysed by uracil phosphoribosyltransferase: upp (QL128_07980).
* UMP <=> Uridine. UTP + Uridine <=> UDP + UMP (R00967). Catalysed by uridine kinase: udk.
* UMP <=> Uridine. GTP + Uridine <=> GDP + UMP (R00968, EC 2.7.1.48). Catalysed by uridine kinase: udk.
* UMP <=> Uridine. ITP + Uridine <=> IDP + UMP (R00970). Catalysed by uridine kinase: udk.
* UMP <=> Uridine. dGTP + Uridine <=> dGDP + UMP (R01880). Catalysed by uridine kinase: udk.
* UMP <=> Uridine. dTTP + Uridine <=> dTDP + UMP (R02097). Catalysed by uridine kinase: udk.
* UMP <=> Uridine. dCTP + Uridine <=> dCDP + UMP (R02327). Catalysed by uridine kinase: udk.
* UMP <=> Uridine. dUTP + Uridine <=> dUDP + UMP (R02332). Catalysed by uridine kinase: udk.
* UMP <=> Uracil. UMP + H2O <=> Uracil + D-Ribose 5-phosphate (R12955, EC 3.2.2.10). Catalysed by pyrimidine/purine-5'-nucleotide nucleosidase: ppnN.
* Riboflavin <=> FMN. FMN + H2O <=> Riboflavin + Orthophosphate (R00548, EC 3.1.3.102, 3.1.3.2). Catalysed by acid phosphatase (class B): aphA (QL128_12580), aphA (QL128_18165); FMN hydrolase / 5-amino-6-(5-phospho-D-ribitylamino)uracil phosphatase: yigB.
* Thiamin diphosphate <=> Thiamin monophosphate. Thiamin diphosphate + H2O <=> Thiamin monophosphate + Orthophosphate (R00615, EC 3.6.1.-). Catalysed by ribosome biogenesis GTPase / thiamine phosphate phosphatase: rsgA.
